One subsystem of SRR9222180.asm1 (Gibbons-Lab/2021_microbiome_course_data), a genome-scale metabolic model of an organism or community that the file does not name: 5 reactions and 1 gene.
The model file names no subsystems; reactions are grouped by the subsystem or pathway that their identifiers have in BiGG, VMH, KEGG or MetaCyc, so a group may be only a fragment of its pathway.

- Adenosine 5'-phosphosulfate + Reduced thioredoxin → AMP + 2 H+ + Sulfite + Oxidized thioredoxin in the cytosol. Adenosine 5'-phosphosulfate reductase; (EC 1.8.4.10), encoded by k141_400_44.
- Reduced FMN + O2 + Taurine → Aminoacetaldehyde + FMN C17H19N4O9P + H2O + H+ + Sulfite in the cytosol. FMNH2 dependent monooxygenase, no gene assigned.
- Aminoacetaldehyde + H2O + NAD+ ⇌ Glycine + 2 H+ + NADH in the cytosol. Aminoacetaldehyde oxidation, no gene assigned.
- Methanethiol + 3 H2O + 3 NADP+ ⇌ 4 H+ + Methanesulfonate + 3 NADPH in the cytosol. Metanesulfonate reductase  NADPH2 (EC 1.8.2.2), no gene assigned.
- 2 H+ + Adenosine 3',5'-bisphosphate + Sulfate ⇌ H2O + 3'-Phosphoadenylyl sulfate in the cytosol. PAPSSH (EC 3.6.2.2), no gene assigned.

Subsystem: Sulfur metabolism